AGORA 1.03 Streptococcus mutans ATCC 25175: Glycolysis/gluconeogenesis
Organism: Streptococcus mutans ATCC 25175
31 reactions and 34 genes.

1. 6-phospho-beta-glucosidase (6PHBG), EC 3.2.1.86
   H2O + Salicin 6-phosphate -> 2-(Hydroxymethyl)phenol + D-Glucose 6-phosphate  (cytosol)
   Genes: g.31498.CDS.929 or g.31498.CDS.1385 or g.31498.CDS.568

2. alpha-D-Glucose 6-phosphate ketol-isomerase (G6PI), EC 5.1.3.15, 5.3.1.9
   D-Glucose 6-phosphate <-> beta-D-glucose 6-phosphate  (cytosol)
   Genes: g.31498.CDS.329

3. beta-D-Glucose 6-phosphate ketol-isomerase (G6PI3), EC 5.3.1.9
   beta-D-glucose 6-phosphate <-> D-Fructose 6-phosphate  (cytosol)
   Genes: g.31498.CDS.329

4. Phosphofructokinase (PFK), EC 2.7.1.11
   ATP + D-Fructose 6-phosphate -> ADP + D-Fructose 1,6-bisphosphate + H+  (cytosol)
   Genes: 1257041.3.peg.1065

5. Fructose-Bisphosphate Aldolase (FBA), EC 4.1.2.13
   D-Fructose 1,6-bisphosphate <-> Dihydroxyacetone phosphate + Glyceraldehyde 3-phosphate  (cytosol)
   Genes: 1257041.3.peg.457

6. Triose-Phosphate Isomerase (TPI), EC 5.3.1.1
   Dihydroxyacetone phosphate <-> Glyceraldehyde 3-phosphate  (cytosol)
   Genes: 1257041.3.peg.644

7. Glyceraldehyde-3-Phosphate Dehydrogenase (GAPD), EC 1.2.1.12, 1.2.1.59
   Glyceraldehyde 3-phosphate + NAD+ + phosphate <-> 3-Phospho-D-glyceroyl phosphate + H+ + NADH  (cytosol)
   Genes: 1257041.3.peg.317

8. D-Glyceraldehyde-3-phosphate:NADP+ oxidoreductase(phosphorylating) (GAPD_NADP)
   Glyceraldehyde 3-phosphate + NADP+ + phosphate <-> 3-Phospho-D-glyceroyl phosphate + H+ + NADPH  (cytosol)
   Genes: 1257041.3.peg.610

9. Phosphoglycerate Kinase (PGK), EC 2.7.2.3
   3-Phospho-D-glycerate + ATP <-> 3-Phospho-D-glyceroyl phosphate + ADP  (cytosol)
   Genes: 1257041.3.peg.318

10. Fructose-Bisphosphatase (FBP), EC 3.1.3.11
   D-Fructose 1,6-bisphosphate + H2O -> D-Fructose 6-phosphate + phosphate  (cytosol)
   Genes: g.31498.CDS.1889

11. Glucose-6-Phosphate Isomerase (PGI), EC 5.3.1.9
   D-Glucose 6-phosphate <-> D-Fructose 6-phosphate  (cytosol)
   Genes: 1257041.3.peg.269

12. Phosphoglucomutase (PGMT), EC 5.4.2.2, 5.4.2.5, 5.4.2.8
   D-Glucose 1-phosphate <-> D-Glucose 6-phosphate  (cytosol)
   Genes: g.31498.CDS.372

13. Salicin 6 phosphate glucohydrolase (6PHBG2)
   H2O + Salicin 6-phosphate -> 2-(Hydroxymethyl)phenol + beta-D-glucose 6-phosphate  (cytosol)
   Genes: (g.31498.CDS.929 or g.31498.CDS.568 or g.31498.CDS.1385) or (g.31498.CDS.1385 or g.31498.CDS.568 or g.31498.CDS.929)

14. Arbutin 6-phosphate glucohydrolase (AB6PGH), EC 3.2.1.86
   Arbutin 6-phosphate + H2O -> D-Glucose 6-phosphate + Hydroquinone  (cytosol)
   Genes: g.31498.CDS.929 or g.31498.CDS.568 or g.31498.CDS.1385

15. Arbutin 6-phosphate glucohydrolase (AB6PGH2)
   Arbutin 6-phosphate + H2O -> beta-D-glucose 6-phosphate + Hydroquinone  (cytosol)
   Genes: (g.31498.CDS.929 or g.31498.CDS.568 or g.31498.CDS.1385) or (g.31498.CDS.568 or g.31498.CDS.1385 or g.31498.CDS.929)

16. Acetyl Coenzyme A Synthetase (ACS), EC 6.2.1.1
   acetate + ATP + CoA -> Acetyl-CoA + AMP + Diphosphate  (cytosol)

17. pyruvate dehydrogenase (dihydrolipoamide) reversible (PDHbr), EC 2.3.1.12, 2.3.1.168
   S-Acetyldihydrolipoamide + CoA <-> Acetyl-CoA + dihydrolipoamide  (cytosol)
   Genes: g.31498.CDS.1550 or g.31498.CDS.947

18. pyruvate dehydrogenase (dihydrolipoamide dehydrogenase) (PDHc)
   dihydrolipoamide + NAD+ -> H+ + lipoamide + NADH  (cytosol)
   Genes: g.31498.CDS.1224 or g.31498.CDS.406

19. pyruvate dehydrogenase (lipoamide) (PDHa), EC 1.2.4.1
   H+ + lipoamide + pyruvate -> S-Acetyldihydrolipoamide + CO2  (cytosol)

20. alcohol dehydrogenase (ethanol) (ALCD2x), EC 1.1.1.1, 1.1.1.71
   ethanol + NAD+ <-> acetaldehyde + H+ + NADH  (cytosol)
   Genes: (g.31498.CDS.1579 or g.31498.CDS.138) or (g.31498.CDS.1579 or g.31498.CDS.138)

21. 6-phospho-beta-glucosidase (BGLA1)
   6-Phospho-beta-D-glucosyl-(1,4)-D-glucose + H2O -> D-Glucose 6-phosphate + D-glucose  (cytosol)
   Genes: (g.31498.CDS.1385 or g.31498.CDS.568 or g.31498.CDS.929) or (g.31498.CDS.568 or g.31498.CDS.1385 or g.31498.CDS.929)

22. Hexokinase (D-Glucose:ATP) (HEX1), EC 2.7.1.1, 2.7.1.2
   ATP + D-glucose -> ADP + D-Glucose 6-phosphate + H+  (cytosol)
   Genes: 1257041.3.peg.488

23. Enolase (ENO), EC 4.2.1.11
   D-Glycerate 2-phosphate <-> H2O + Phosphoenolpyruvate  (cytosol)
   Genes: 1257041.3.peg.1114

24. Pyruvate Kinase (PYK), EC 2.7.1.40
   ADP + H+ + Phosphoenolpyruvate -> ATP + pyruvate  (cytosol)
   Genes: g.31498.CDS.1422

25. L-Lactate Dehydrogenase (LDH_L), EC 1.1.1.27
   (S)-lactate + NAD+ <-> H+ + NADH + pyruvate  (cytosol)
   Genes: g.31498.CDS.659 or g.31498.CDS.659

26. fructose-1-phosphate kinase (FRUK), EC 2.7.1.56
   ATP + D-Fructose 1-phosphate -> ADP + D-Fructose 1,6-bisphosphate + H+  (cytosol)
   Genes: 1257041.3.peg.786

27. glucose-1-phosphate adenylyltransferase (GLGC), EC 2.7.7.27
   ATP + D-Glucose 1-phosphate + H+ -> ADP alpha-D-glucoside(2-) + Diphosphate  (cytosol)
   Genes: g.31498.CDS.1107 and g.31498.CDS.1398

28. ATPD-glucose 6-phosphotransferase (HEXb)
   ATP + beta D-glucose -> ADP + beta-D-glucose 6-phosphate + H+  (cytosol)
   Genes: g.31498.CDS.621

29. Phosphoenolpyruvate Carboxykinase (GTP) (PEPCK)
   GTP + Oxaloacetate -> CO2 + GDP + Phosphoenolpyruvate  (cytosol)
   Genes: g.31498.CDS.532

30. Phosphofructokinase (PFK_2), EC 2.7.1.11, 2.7.1.144, 2.7.1.56
   ATP + D-Tagatose 6-phosphate -> ADP + H+ + D-Tagatose 1,6-biphosphate  (cytosol)
   Genes: ((g.31498.CDS.997 or g.31498.CDS.190) and (g.31498.CDS.190 or g.31498.CDS.1593 or g.31498.CDS.997)) or g.31498.CDS.1302 or g.31498.CDS.201

31. Phosphoglycerate Mutase (PGM), EC 5.4.2.1, 5.4.2.11, 5.4.2.12
   D-Glycerate 2-phosphate <-> 3-Phospho-D-glycerate  (cytosol)
   Genes: 1257041.3.peg.535